Lactobacillus helveticus DSM 20075 (Tjmoutinho/Lactobacillus): Primary bile acid biosynthesis
Organism: Lactobacillus helveticus DSM 20075 = CGMCC 1.1877
4 reactions and 1 gene.
The model file names no subsystems; reactions are grouped by the subsystem or pathway that their identifiers have in BiGG, VMH, KEGG or MetaCyc, so a group may be only a fragment of its pathway.

1. chenodeoxycholoyltaurine amidohydrolase (rxn02796_c), EC 3.5.1.24, 3.5.1.74
   H2O + Taurochenodeoxycholate <=> Taurine + Chenodiol  (cytosol)
   Genes: 585520_._4_._peg_._1107

2. Taurocholate amidohydrolase (rxn02015_c), EC 3.5.1.24
   H2O + Taurocholate <=> Taurine + Cholate  (cytosol)
   Genes: 585520_._4_._peg_._1107

3. Glycocholate amidohydrolase (rxn04068_c), EC 3.5.1.24
   H2O + Glycocholate <=> Glycine + Cholate  (cytosol)
   Genes: 585520_._4_._peg_._1107

4. Glycochenodeoxycholate amidohydrolase (rxn02795_c), EC 3.5.1.24
   H2O + Glycochenodeoxycholate <=> Glycine + Chenodiol  (cytosol)
   Genes: 585520_._4_._peg_._1107